Metabolite Repair in Achromobacter xylosoxidans
Subsystem of Achromobacter xylosoxidans JMCD_G1432 (cristalzucsd/Achromobacter_xylosoxidans), a genome-scale metabolic model of Achromobacter xylosoxidans. It holds 8 reactions and 2 genes.
The model file names no subsystems; reactions are grouped by the subsystem or pathway that their identifiers have in BiGG, VMH, KEGG or MetaCyc, so a group may be only a fragment of its pathway.

1. NADH hydratase
   H2O + Nicotinamide adenine dinucleotide - reduced => (R)-NADHX  (cytoplasm)
   Genes: fig|222.466.peg.2537

2. NADHX epimerase
   Adenosine 5'-(3-{5-[(2S)-5-carbamoyl-2-hydroxy-3,4-dihydropyridin-1-yl]-5-deoxy-?-D-ribofuranosyl} dihydrogen diphosphate) <=> (R)-NADHX  (cytoplasm)
   Genes: fig|222.466.peg.480

3. NADPH hydratase
   H2O + Nicotinamide adenine dinucleotide phosphate - reduced => (R)-NADPHX  (cytoplasm)
   Genes: fig|222.466.peg.2537

4. NADPHX epimerase
   (R)-NADPHX <=> (S)-NADPHX  (cytoplasm)
   Genes: fig|222.466.peg.480

5. NADPHX dehydratase
   ADP + (S)-NADPHX => H+ + Phosphate + Nicotinamide adenine dinucleotide phosphate - reduced + AMP  (cytoplasm)
   Genes: fig|222.466.peg.480

6. NADPH hydratase
   H2O + Nicotinamide adenine dinucleotide phosphate - reduced => (S)-NADPHX  (cytoplasm)
   Genes: fig|222.466.peg.2537

7. NADH hydratase
   H2O + Nicotinamide adenine dinucleotide - reduced => Adenosine 5'-(3-{5-[(2S)-5-carbamoyl-2-hydroxy-3,4-dihydropyridin-1-yl]-5-deoxy-?-D-ribofuranosyl} dihydrogen diphosphate)  (cytoplasm)
   Genes: fig|222.466.peg.2537

8. NADHX dehydratase
   ADP + Adenosine 5'-(3-{5-[(2S)-5-carbamoyl-2-hydroxy-3,4-dihydropyridin-1-yl]-5-deoxy-?-D-ribofuranosyl} dihydrogen diphosphate) => H+ + Phosphate + Nicotinamide adenine dinucleotide - reduced + AMP  (cytoplasm)
   Genes: fig|222.466.peg.480